AGORA2 Bacillus cereus AND1407: Flavonoid, isoflavonoid, and polyphenol metabolism
Organism: Bacillus cereus AND1407
38 reactions and 24 genes.

- Anhalonidine + S-Adenosyl-L-methionine ⇌ S-Adenosyl-L-homocysteine + Anhalonine + H+ in the cytosol. S-Adenosyl-L-methionine:Anhalonidine O-methyltransferase, encoded by WP_000428848.1 or IC5_RS01770.
- Aklanonic acid + S-Adenosyl-L-methionine ⇌ S-Adenosyl-L-homocysteine + Aklanonic acid methyl ester in the cytosol. S-adenosyl-L-methionine:aklanonate O-methyltransferase, encoded by IC5_RS01770 or WP_000428848.1.
- S-Adenosyl-L-methionine + zymosterol ⇌ S-Adenosyl-L-homocysteine + Fecosterol + H+ in the cytosol. S-Adenosyl-L-methionine:zymosterol C-methyltransferase, encoded by IC5_RS06245 or WP_000679599.1.
- S-Adenosyl-L-methionine + Cycloartenol ⇌ 24-Methylenecycloartanol + S-Adenosyl-L-homocysteine + H+ in the cytosol. S-Adenosyl-L-methionine: Cycloartenol Methyltransferase, encoded by WP_000679599.1 or IC5_RS06245.
- S-Adenosyl-L-methionine + Cathine ⇌ S-Adenosyl-L-homocysteine + H+ + (+)-Pseudoephedrine in the cytosol. S-Adenosyl-L-methionine:D-cathine N-methyltransferase, encoded by WP_000428848.1 or IC5_RS01770.
- 4-Demethylpremithramycinone + S-Adenosyl-L-methionine ⇌ S-Adenosyl-L-homocysteine + H+ + Premithramycinone in the cytosol. S-adenosyl-L-methionine:4-demethylpremithramycinone O-methyltransferase, encoded by WP_000428848.1 or IC5_RS01770.
- S-Adenosyl-L-methionine + Hydroxyspirilloxanthin ⇌ S-Adenosyl-L-homocysteine + H+ + Spirilloxanthin in the cytosol. S-adenosyl-L-methionine:demethylspheroidene O-methyltransferase, encoded by WP_000428848.1 or IC5_RS01770.
- 3,4-Dehydrorhodopin + S-Adenosyl-L-methionine ⇌ S-Adenosyl-L-homocysteine + Anhydrorhodovibrin + H+ in the cytosol. S-adenosyl-L-methionine:demethylspheroidene O-methyltransferase, encoded by WP_000428848.1 or IC5_RS01770.
- S-Adenosyl-L-methionine + Demethylspheroidene ⇌ S-Adenosyl-L-homocysteine + H+ + Spheroidene in the cytosol. S-adenosyl-L-methionine:demethylspheroidene O-methyltransferase, encoded by WP_000428848.1 or IC5_RS01770.
- 3,4-Dihydrorhodovibrin + S-Adenosyl-L-methionine ⇌ S-Adenosyl-L-homocysteine + H+ + 3,4,3,4-Tetrahydrospirilloxanthin in the cytosol. S-adenosyl-L-methionine:demethylspheroidene O-methyltransferase, encoded by WP_000428848.1 or IC5_RS01770.
- S-Adenosyl-L-methionine + Rhodopin ⇌ 3,4-Dihydroanhydrorhodovibrin + S-Adenosyl-L-homocysteine + H+ in the cytosol. S-adenosyl-L-methionine:demethylspheroidene O-methyltransferase, encoded by WP_000428848.1 or IC5_RS01770.
- S-Adenosyl-L-methionine + Floramultine ⇌ S-Adenosyl-L-homocysteine + H+ + Kreysigine in the cytosol. S-Adenosyl-L-methionine: Floramultine O-methyltransferase, encoded by WP_000428848.1 or IC5_RS01770.
- 2-Hexaprenyl-6-methoxy-1,4-benzoquinone + S-Adenosyl-L-methionine ⇌ 2-Hexaprenyl-3-methyl-6-methoxy-1,4-benzoquinone + S-Adenosyl-L-homocysteine + H+ in the cytosol. S-Adenosyl-L-methionine: 2-Hexaprenyl-6-methoxy-1,4-benzoquinone methyltransferase, encoded by WP_000428848.1 or IC5_RS01770.
- 2-Hexaprenyl-6-hydroxyphenol + S-Adenosyl-L-methionine ⇌ 2-Hexaprenyl-6-methoxyphenol + S-Adenosyl-L-homocysteine + H+ in the cytosol. S-Adenosyl-L-methionine: 2-Hexaprenyl-6-hydroxyphenol methyltransferase, encoded by IC5_RS01770 or WP_000428848.1.
- S-Adenosyl-L-methionine + Isoandrocymbine ⇌ S-Adenosyl-L-homocysteine + H+ + O-Methylandrocymbine in the cytosol. S-Adenosyl-L-methionine:Isoandrocymbine O-methyltransferase, encoded by WP_000428848.1 or IC5_RS01770.
- S-Adenosyl-L-methionine + Juvenile hormone III acid ⇌ S-Adenosyl-L-homocysteine + Juvenile hormone III in the cytosol. S-adenosyl-L-methionine:juvenile hormone III acid O-methyltransferase, encoded by WP_000428848.1 or IC5_RS01770.
- 2-Methyl-6-phytylquinol + S-Adenosyl-L-methionine ⇌ 2,3-Dimethyl-5-phytylquinol + S-Adenosyl-L-homocysteine + H+ in the cytosol. S-adenosyl-L-methionine:2-methyl-6-phytyl-1,4-benzoquinol C3-methyltransferase, encoded by IC5_RS01770 or WP_000428848.1.
- 16-Methoxy-2,3-dihydro-3-hydroxytabersonine + S-Adenosyl-L-methionine ⇌ S-Adenosyl-L-homocysteine + Deacetoxyvindoline + H+ in the cytosol. S-adenosyl-L-methionine:16-methoxy-2,3-dihydro-3-hydroxytabersonine N-methyltransferase, encoded by WP_000853115.1 or IC5_RS03435.
- S-Adenosyl-L-methionine + Norephedrine ⇌ S-Adenosyl-L-homocysteine + Ephedrine + H+ in the cytosol. S-Adenosyl-L-methionine:norephedrine N-methyltransferase, encoded by WP_000428848.1 or IC5_RS01770.
- S-Adenosyl-L-methionine + Nogalonic acid ⇌ S-Adenosyl-L-homocysteine + Nogalonic acid methyl ester in the cytosol. S-adenosyl-L-methionine:nogalonic-acid O-methyltransferase, encoded by IC5_RS01770 or WP_000428848.1.
- S-Adenosyl-L-methionine + Apigenin ⇌ Acacetin + S-Adenosyl-L-homocysteine + H+ in the cytosol. S-Adenosyl-L-methionine:5,7,4-trihydroxyflavone 4-O-methyltransferase, encoded by IC5_RS19255 or IC5_RS24050.
- 2,7-Dihydroxy-4-methoxyisoflavanone ⇌ Formononetin + H2O in the cytosol. 2,7-dihydroxy-4-methoxyisoflavanone hydro-lyase, encoded by WP_000811326.1.
- Deoxylimonate + H2O ⇌ Deoxylimononic acid D-ring-lactone + H+ in the cytosol. Deoxylimonate A-ring-lactonohydrolase, encoded by IC5_RS04720 or IC5_RS11730.
- gamma-Coniceine + NADPH ⇌ Coniine + NADP+ in the cytosol. Gamma-Coniceine reductase, encoded by WP_000259550.1.
- Caffeoyl-CoA + Pelargonidin 3,5-di-beta-D-glucoside ⇌ CoA + H+ + Pelargonidin 3-glucoside 5-caffeoylglucoside in the cytosol. hydroxycinnamoyl-CoA:anthocyanidin 3,5-diglucoside 5-O-glucoside-6-O-hydroxycinnamoyltransferase, encoded by IC5_RS19825.
- Caffeoyl-CoA + Delphinidin 3,5-diglucoside ⇌ CoA + Delphinidin 3-glucoside 5-caffoyl-glucoside + H+ in the cytosol. hydroxycinnamoyl-CoA:anthocyanidin 3,5-diglucoside 5-O-glucoside-6-O-hydroxycinnamoyltransferase, encoded by IC5_RS19825.
- 4-coumaroyl-CoA(4-) + Pelargonidin 3,5-di-beta-D-glucoside ⇌ Pelargonidin 3-O-beta-D-glucoside 5-O-(6-coumaroyl-beta-D-glucoside) + CoA in the cytosol. hydroxycinnamoyl-CoA:anthocyanidin 3,5-diglucoside 5-O-glucoside-6-O-hydroxycinnamoyltransferase, encoded by IC5_RS19825.
- 4-coumaroyl-CoA(4-) + Delphinidin 3,5-diglucoside ⇌ Delphinidin 3-O-beta-D-glucoside 5-O-(6-coumaroyl-beta-D-glucoside) + CoA in the cytosol. hydroxycinnamoyl-CoA:anthocyanidin 3,5-diglucoside 5-O-glucoside-6-O-hydroxycinnamoyltransferase, encoded by IC5_RS19825.
- Caffeoyl-CoA + Cyanin ⇌ Cyanidin 3-glucoside 5-caffeoylglucoside + CoA + H+ in the cytosol. hydroxycinnamoyl-CoA:anthocyanidin 3,5-diglucoside 5-O-glucoside-6-O-hydroxycinnamoyltransferase, encoded by IC5_RS19825.
- 4-coumaroyl-CoA(4-) + Cyanin ⇌ Cyanidin 3-O-beta-D-glucoside 5-O-(6-coumaroyl-beta-D-glucoside) + CoA in the cytosol. hydroxycinnamoyl-CoA:anthocyanidin 3,5-diglucoside 5-O-glucoside-6-O-hydroxycinnamoyltransferase, encoded by IC5_RS19825.
- 2-Hydroxy-2,3-dihydrogenistein ⇌ Genistein + H2O in the cytosol. 2-hydroxy-2,3-dihydrogenistein hydro-lyase (genistein-forming), encoded by WP_000811326.1.
- Kievitone hydrate ⇌ H2O + Kievitone in the cytosol. Kievitone-hydrate hydro-lyase, encoded by IC5_RS18245.
- NAD+ + (R)-Mandelate ⇌ Benzoylformate + H+ + NADH in the cytosol. (R)-mandelate:NAD+ 2-oxidoreductase, encoded by IC5_RS17345 or WP_000414848.1 or IC5_RS07145 or WP_001290627.1.
- H2O + NAD+ + (R)-(+)-Citronellal ⇌ Citronellate + 2 H+ + NADH in the cytosol. (R)-(+)-Citronellal:NAD+ Oxidoreductase, encoded by WP_001290627.1 or IC5_RS17345 or WP_000414848.1 or IC5_RS07145.
- H2O + NAD+ + (S)-3,7-Dimethyloct-6-enal ⇌ Citronellate + 2 H+ + NADH in the cytosol. (S)-(-)-Citronellal:NAD+ Oxidoreductase, encoded by WP_000414848.1 or IC5_RS07145 or IC5_RS17345 or WP_001290627.1.
- 2,7,4-Trihydroxyisoflavanone ⇌ Daidzein + H2O in the cytosol. 2,7,4-trihydroxyisoflavanone hydro-lyase (daidzein-forming), encoded by WP_000811326.1.
- Violaxanthin ⇌ Neoxanthin in the cytosol. violaxanthin-neoxanthin isomerase (epoxide-opening), encoded by IC5_RS07390 or WP_001166461.1 or WP_000957215.1 or WP_000797122.1 or WP_000721019.1 or WP_001998138.1.
- 9-cis-Neoxanthin ⇌ 9-cis-Violaxanthin in the cytosol. violaxanthin-neoxanthin isomerase (epoxide-opening), encoded by IC5_RS07390 or WP_001166461.1 or WP_000721019.1 or WP_000957215.1 or WP_001998138.1 or WP_000797122.1.